EMBL GEMs Erythrobacter litoralis DSM 8509: Pentose phosphate pathway
Organism: Erythrobacter litoralis DSM 8509
12 reactions and 11 genes.
The model file names no subsystems; reactions are grouped by the subsystem or pathway that their identifiers have in BiGG, VMH, KEGG or MetaCyc, so a group may be only a fragment of its pathway.

reaction | equation | compartment | EC | gene rule | PMID
Sedoheptulose 1,7-bisphosphate D-glyceraldehyde-3-phosphate-lyase | Sedoheptulose 1,7-bisphosphate <=> Dihydroxyacetone phosphate + D-Erythrose 4-phosphate | cytosol | 4.1.2.13 | WP_034901173.1 | -
Transaldolase | Glyceraldehyde 3-phosphate + Sedoheptulose 7-phosphate <=> D-Erythrose 4-phosphate + D-Fructose 6-phosphate | cytosol | 2.2.1.2 | WP_034903938.1 | -
Transketolase | D-Erythrose 4-phosphate + D-Xylulose 5-phosphate <=> D-Fructose 6-phosphate + Glyceraldehyde 3-phosphate | cytosol | 2.2.1.1 | WP_034901158.1 | -
Transketolase | Alpha-D-Ribose 5-phosphate + D-Xylulose 5-phosphate <=> Glyceraldehyde 3-phosphate + Sedoheptulose 7-phosphate | cytosol | 2.2.1.1 | WP_034901158.1 | -
Glucose 6-phosphate dehydrogenase | D-Glucose 6-phosphate + Nicotinamide adenine dinucleotide phosphate <=> 6-phospho-D-glucono-1,5-lactone + H+ + Nicotinamide adenine dinucleotide phosphate - reduced | cytosol | 1.1.1.49 | WP_034903159.1 | -
6-phosphogluconolactonase | 6-phospho-D-glucono-1,5-lactone + H2O => 6-Phospho-D-gluconate + H+ | cytosol | 3.1.1.31 | WP_034906219.1 | -
6-phosphogluconate dehydratase | 6-Phospho-D-gluconate => 2-Dehydro-3-deoxy-D-gluconate 6-phosphate + H2O | cytosol | 4.2.1.12 | WP_034903158.1 or WP_034903553.1 | -
2-dehydro-3-deoxy-phosphogluconate aldolase | 2-Dehydro-3-deoxy-D-gluconate 6-phosphate => Glyceraldehyde 3-phosphate + Pyruvate | cytosol | 4.1.2.55 | WP_034904432.1 | -
Glucose 6 phosphate isomerase | D-Glucose 6-phosphate <=> Beta D glucose 6 phosphate | cytosol | 5.3.1.9 | WP_034901054.1 | -
Beta-D-Glucose-6-phosphate NADP+ 1-oxoreductase | Nicotinamide adenine dinucleotide phosphate + Beta D glucose 6 phosphate => 6-phospho-D-glucono-1,5-lactone + H+ + Nicotinamide adenine dinucleotide phosphate - reduced | cytosol | 1.1.1.49 | WP_034903159.1 | -
Ribose-5-phosphate isomerase | Alpha-D-Ribose 5-phosphate <=> D-Ribulose 5-phosphate | cytosol | 5.3.1.6 | WP_034901328.1 | -
Ribulose 5-phosphate 3-epimerase | D-Ribulose 5-phosphate <=> D-Xylulose 5-phosphate | cytosol | 5.1.3.1 | WP_034902902.1 | -

Genes: WP_034904432.1, WP_034903158.1, WP_034903553.1, WP_034901173.1, WP_034903159.1, WP_034901054.1, WP_034906219.1, WP_034902902.1, WP_034901328.1, WP_034903938.1, WP_034901158.1